# Cell cycle - Canis lupus dingo (dingo)
KEGG pathway clud04110
Organism: Canis lupus dingo (dingo) (Eukaryotes > Animals > Mammals > Carnivora)
Derived from the reference map by orthology, which does not show that the pathway is active here.
Class: Cellular Processes > Cell growth and death

Mitotic cell cycle progression is accomplished through a reproducible sequence of events, DNA replication (S phase) and mitosis (M phase) separated temporally by gaps known as G1 and G2 phases. Cyclin-dependent kinases (CDKs) are key regulatory enzymes, each consisting of a catalytic CDK subunit and an activating cyclin subunit. CDKs regulate the cell's progression through the phases of the cell cycle by modulating the activity of key substrates. Downstream targets of CDKs include transcription factor E2F and its regulator Rb. Precise activation and inactivation of CDKs at specific points in the cell cycle are required for orderly cell division. Cyclin-CDK inhibitors (CKIs), such as p16Ink4a, p15Ink4b, p27Kip1, and p21Cip1, are involved in the negative regulation of CDK activities, thus providing a pathway through which the cell cycle is negatively regulated. Eukaryotic cells respond to DNA damage by activating signaling pathways that promote cell cycle arrest and DNA repair. In response to DNA damage, the checkpoint kinase ATM phosphorylates and activates Chk2, which in turn directly phosphorylates and activates p53 tumor suppressor protein. p53 and its transcriptional targets play an important role in both G1 and G2 checkpoints. ATR-Chk1-mediated protein degradation of Cdc25A protein phosphatase is also a mechanism conferring intra-S-phase checkpoint activation.

## Interactions and regulation (reference wiring, genes placed by orthology)
- GSK3B inhibits CCND1/CCND2/CCND3 by phosphorylation.
- The complex of RBL1 + E2F4/E2F5 + TFDP1/TFDP2 represses expression of MYC.
- MYC inhibits ZBTB17.
- ZBTB17 induces expression of CDKN2B.
- CDKN2B inhibits the complex of CDK4/CDK6/112654545 [CDK4] + CCND1/CCND2/CCND3.
- The complex of CDK4/CDK6/112654545 [CDK4] + CCND1/CCND2/CCND3 inhibits RBL1/RBL2 and RB1 by phosphorylation.
- RBL1/RBL2 dissociates from the complex of TFDP1/TFDP2 + E2F4/E2F5.
- RB1 dissociates from the complex of TFDP1/TFDP2 + E2F1/E2F2/E2F3.
- The complex of TFDP1/TFDP2 + E2F1/E2F2/E2F3 induces expression of CCNE1/CCNE2.
- The complex of SMAD4 + SMAD2/SMAD3 induces expression of CDKN2B and CDKN1A.
- The complex of SMAD4 + SMAD2/SMAD3 represses expression of MYC.
- CDKN1A inhibits the complex of CDK4/CDK6/112654545 [CDK4] + CCND1/CCND2/CCND3, the complex of CDK2 + CCNE1/CCNE2 and the complex of CDK2 + CCNA1/CCNA2.
- The complex of CDK2 + CCNE1/CCNE2 inhibits CDKN1B/CDKN1C and RB1 by phosphorylation.
- CDKN1B/CDKN1C binds the complex of CDK4/CDK6/112654545 [CDK4] + CCND1/CCND2/CCND3.
- CDKN1B/CDKN1C inhibits the complex of CDK2 + CCNA1/CCNA2.
- The complex of CDK2 + CCNA1/CCNA2 inhibits CDC6, RB1, E2F1/E2F2/E2F3 and FZR1 by phosphorylation.
- TGFB1/TGFB2/TGFB3 indirectly activates SMAD2/SMAD3.
- The complex of SKP1 group (SKP1, CUL1, RBX1, 112659018 [SKP1], 112664262 [SKP1]) + SKP2 inhibits CDKN1B/CDKN1C and CDKN1A by ubiquitination.
- MDM2 inhibits RB1 and TP53.
- TP53 induces expression of CDKN1A, GADD45G/GADD45A/GADD45B and SFN.
- GADD45G/GADD45A/GADD45B activates PCNA.
- GADD45G/GADD45A/GADD45B inhibits CCNB1 group (CCNB1, CCNB2, CCNB3, 125753218 [CCNB1]).
- PCNA inhibits the complex of CDK4/CDK6/112654545 [CDK4] + CCND1/CCND2/CCND3.
- SFN inhibits CCNB1 group.
- EP300/CREBBP activates TP53.
- PRKDC activates TP53 by phosphorylation.
- ATM/ATR activates TP53 and CHEK1/CHEK2 by phosphorylation.
- CHEK1/CHEK2 activates TP53 by phosphorylation.
- CHEK1/CHEK2 inhibits CDC25A and CDC25B/CDC25C by phosphorylation.
- CDC25A activates CDK4/CDK6/112654545 [CDK4], CDK2 and CDK1 by dephosphorylation.
- CDC25B/CDC25C activates CDK1 by dephosphorylation.
- TTK activates MAD1L1 by phosphorylation.
- MAD1L1 activates MAD2L1/MAD2L2.
- CDKN2C inhibits the complex of CDK4/CDK6/112654545 [CDK4] + CCND1/CCND2/CCND3.
- CDKN2D inhibits the complex of CDK4/CDK6/112654545 [CDK4] + CCND1/CCND2/CCND3.
- BUB1 binds BUB3.
- YWHAZ group (YWHAZ, YWHAB, YWHAQ, YWHAE, YWHAG, YWHAH, 112671427 [YWHAB_Q_Z], 112654641 [YWHAB_Q_Z], 112661372 [YWHAB_Q_Z], 112671739 [YWHAB_Q_Z], 112665948 [YWHAB_Q_Z], 112648525 [YWHAE], 112649868 [YWHAG_H]) binds CDC25B/CDC25C.
- The complex of BUB1B + MAD2L1/MAD2L2 + BUB3 inhibits ANAPC1 group (ANAPC1, ANAPC2, CDC27, ANAPC4, ANAPC5, CDC16, ANAPC7, CDC23, ANAPC10, ANAPC11, CDC26, ANAPC13, ANAPC15, ANAPC16, 112645804 [APC13], 112653569 [APC13], 118352615 [APC15]).
- The complex of CDC20 + ANAPC1 group inhibits PTTG1 by ubiquitination.
- The complex of CDC20 + ANAPC1 group indirectly activates the complex of FZR1 + ANAPC1 group.
- PTTG1 inhibits ESPL1.
- ESPL1 inhibits the complex of SMC3 + STAG2/STAG1/112651909 [STAG1_2] + RAD21 + SMC1A/SMC1B.
- The complex of FZR1 + ANAPC1 group inhibits PLK1 by ubiquitination.
- PLK1 activates CDC25B/CDC25C by phosphorylation.
- PLK1 inhibits PKMYT1 by phosphorylation.
- PKMYT1 inhibits CDK1 by phosphorylation.
- The complex of CDK7 + CCNH activates CDK1 and CDK2 by phosphorylation.
- The complex of CDK1 + CCNA1/CCNA2 phosphorylates RB1.
- The complex of CDK1 + CCNB1 group activates PLK1 by phosphorylation.
- The complex of SKP1 group + SKP2 inhibits the complex of CDK2 + CCNE1/CCNE2 by ubiquitination.
- ABL1 binds RB1.
- HDAC2/HDAC1 binds RB1.
- WEE1/WEE2 inhibits CDK1 by phosphorylation.
- The complex of FBXO5 + ANAPC1 group inhibits FZR1.
- CDC14B/CDC14A activates the complex of FZR1 + ANAPC1 group by dephosphorylation.
- TP53 represses expression of CDKN1A.
- CDKN1A indirectly inhibits FBXO5.

## Genes
- CCND1 (112663184): G1/S-specific cyclin-D1 [K04503]
- CCND2 (112669048): G1/S-specific cyclin-D2 [K10151]
- CCND3 (112641579): G1/S-specific cyclin-D3 isoform X2 [K10152]
- CDK4 (112677962): cyclin-dependent kinase 4 [K02089; EC 2.7.11.22]
- 112654545: LOW QUALITY PROTEIN: cyclin-dependent kinase 4-like [K02089; EC 2.7.11.22]
- CDK6 (112674930): cyclin-dependent kinase 6 isoform X1 [K02091; EC 2.7.11.22]
- RB1 (112678896): retinoblastoma-associated protein isoform X2 [K06618]
- RBL1 (112673913): retinoblastoma-like protein 1 isoform X1 [K04681]
- RBL2 (112660467): retinoblastoma-like protein 2 isoform X1 [K16332]
- ABL1 (112677338): tyrosine-protein kinase ABL1 isoform X1 [K06619; EC 2.7.10.2]
- HDAC2 (112658381): histone deacetylase 2 isoform X1 [K06067; EC 3.5.1.98]
- HDAC1 (112659842): histone deacetylase 1 isoform X2 [K06067; EC 3.5.1.98]
- E2F1 (112673817): transcription factor E2F1 isoform X2 [K17454]
- E2F2 (112660192): transcription factor E2F2 [K09389]
- E2F3 (112657478): transcription factor E2F3 isoform X3 [K06620]
- E2F4 (112646477): transcription factor E2F4 [K04682]
- E2F5 (112650680): transcription factor E2F5 isoform X1 [K04682]
- TFDP1 (112655888): transcription factor Dp-1 isoform X3 [K04683]
- TFDP2 (112661205): transcription factor Dp-2 isoform X6 [K09392]
- GSK3B (112677588): glycogen synthase kinase-3 beta isoform X3 [K03083; EC 2.7.11.26]
- TGFB1 (112645426): transforming growth factor beta-1 proprotein isoform X1 [K13375]
- TGFB2 (112643136): transforming growth factor beta-2 proprotein isoform X1 [K13376]
- TGFB3 (112657820): transforming growth factor beta-3 proprotein [K13377]
- SMAD2 (112647773): mothers against decapentaplegic homolog 2 isoform X1 [K04500]
- SMAD3 (112675712): mothers against decapentaplegic homolog 3 isoform X1 [K23605]
- SMAD4 (112644105): mothers against decapentaplegic homolog 4 isoform X1 [K04501]
- MYC (112662261): myc proto-oncogene protein [K04377]
- ZBTB17 (112659933): zinc finger and BTB domain-containing protein 17 isoform X3 [K10500]
- CDKN2B (112649891): cyclin-dependent kinase 4 inhibitor B isoform X1 [K04685]
- CDKN2C (112642487): cyclin-dependent kinase 4 inhibitor C [K06622]
- CDKN2D (112666506): cyclin-dependent kinase 4 inhibitor D [K06623]
- CDKN1B (112665406): cyclin-dependent kinase inhibitor 1B [K06624]
- CDKN1C (112663213): cyclin-dependent kinase inhibitor 1C [K09993]
- CDKN1A (112641497): cyclin-dependent kinase inhibitor 1 [K06625]
- CCNE1 (112645606): G1/S-specific cyclin-E1 [K06626]
- CCNE2 (112650816): G1/S-specific cyclin-E2 isoform X1 [K06626]
- CDK2 (112678040): cyclin-dependent kinase 2 isoform X1 [K02206; EC 2.7.11.22]
- SKP1 (112650539): S-phase kinase-associated protein 1 [K03094]
- 112659018: S-phase kinase-associated protein 1-like [K03094]
- 112664262: S-phase kinase-associated protein 1-like [K03094]
- CUL1 (112651078): cullin-1 [K03347]
- RBX1 (112667276): E3 ubiquitin-protein ligase RBX1 isoform X1 [K03868; EC 2.3.2.32]
- SKP2 (112652849): S-phase kinase-associated protein 2 [K03875]
- CCNA1 (112669397): cyclin-A1 isoform X1 [K06627]
- CCNA2 (112642738): cyclin-A2 [K06627]
- CDC6 (112655284): cell division control protein 6 homolog isoform X1 [K02213]
- CDT1 (112646822): DNA replication factor Cdt1 isoform X1 [K10727]
- ORC1 (112642461): LOW QUALITY PROTEIN: origin recognition complex subunit 1 [K02603]
- ORC2 (112656299): origin recognition complex subunit 2 isoform X1 [K02604]
- ORC3 (112658343): origin recognition complex subunit 3 isoform X1 [K02605]
- ORC4 (112649432): origin recognition complex subunit 4 [K02606]
- ORC5 (112661261): origin recognition complex subunit 5 isoform X2 [K02607]
- ORC6 (112642445): origin recognition complex subunit 6 isoform X3 [K02608]
- MCM2 (112660487): DNA replication licensing factor MCM2 isoform X1 [K02540; EC 5.6.2.3]
- MCM3 (112641737): DNA replication licensing factor MCM3 isoform X1 [K02541; EC 5.6.2.3]
- MCM4 (112678419): DNA replication licensing factor MCM4 [K02212; EC 5.6.2.3]
- MCM5 (112668763): DNA replication licensing factor MCM5 [K02209; EC 5.6.2.3]
- MCM6 (112648756): DNA replication licensing factor MCM6 [K02542; EC 5.6.2.3]
- MCM7 (112646255): DNA replication licensing factor MCM7 isoform X1 [K02210; EC 5.6.2.3]
- CDC45 (112676978): cell division control protein 45 homolog isoform X1 [K06628]
- TICRR (112653243): treslin isoform X1 [K26117]
- MTBP (112662022): mdm2-binding protein isoform X1 [K26116]
- CDC7 (112640889): cell division cycle 7-related protein kinase isoform X1 [K02214; EC 2.7.11.1]
- DBF4 (112674988): protein DBF4 homolog A isoform X1 [K06629]
- DBF4B (112655121): LOW QUALITY PROTEIN: protein DBF4 homolog B [K06629]
- CDK1 (112651419): cyclin-dependent kinase 1 [K02087; EC 2.7.11.22, 2.7.11.23]
- CCNB1 (112660631): G2/mitotic-specific cyclin-B1 [K05868]
- 125753218: G2/mitotic-specific cyclin-B1 [K05868]
- CCNB2 (112675843): G2/mitotic-specific cyclin-B2 isoform X1 [K21770]
- CCNB3 (112673104): G2/mitotic-specific cyclin-B3 isoform X1 [K21771]
- CDC25B (112673655): M-phase inducer phosphatase 2 isoform X1 [K05866; EC 3.1.3.48]
- CDC25C (112649793): M-phase inducer phosphatase 3 isoform X1 [K05867; EC 3.1.3.48]
- 112671427: 14-3-3 protein theta-like [K16197]
- YWHAZ (112661983): 14-3-3 protein zeta/delta [K16197]
- YWHAB (112674006): 14-3-3 protein beta/alpha [K16197]
- YWHAQ (112664855): 14-3-3 protein theta [K16197]
- 112654641: LOW QUALITY PROTEIN: 14-3-3 protein zeta/delta-like [K16197]
- 112661372: 14-3-3 protein zeta/delta-like [K16197]
- 112671739: 14-3-3 protein theta-like [K16197]
- 112665948: 14-3-3 protein zeta/delta-like [K16197]
- YWHAE (112677584): 14-3-3 protein epsilon isoform X4 [K06630]
- 112648525: LOW QUALITY PROTEIN: 14-3-3 protein epsilon-like [K06630]
- YWHAG (112646175): 14-3-3 protein gamma [K16198]
- YWHAH (112676845): 14-3-3 protein eta [K16198]
- 112649868: 14-3-3 protein gamma [K16198]
- PLK1 (112640234): serine/threonine-protein kinase PLK1 [K06631; EC 2.7.11.21]
- WEE1 (112667611): wee1-like protein kinase isoform X1 [K06632; EC 2.7.11.1]
- WEE2 (112650995): wee1-like protein kinase 2 [K06632; EC 2.7.11.1]
- PKMYT1 (112640499): membrane-associated tyrosine- and threonine-specific cdc2-inhibitory kinase isoform X1 [K06633; EC 2.7.11.1]
- CCNH (112653255): cyclin-H isoform X1 [K06634]
- CDK7 (112660268): cyclin-dependent kinase 7 isoform X4 [K02202; EC 2.7.11.22, 2.7.11.23]
- ANAPC1 (112664410): anaphase-promoting complex subunit 1 isoform X1 [K03348]
- ANAPC2 (112677486): anaphase-promoting complex subunit 2 [K03349]
- CDC27 (112652906): cell division cycle protein 27 homolog isoform X1 [K03350]
- ANAPC4 (112653250): anaphase-promoting complex subunit 4 [K03351]
- ANAPC5 (112676514): anaphase-promoting complex subunit 5 isoform X1 [K03352]
- CDC16 (112655831): cell division cycle protein 16 homolog isoform X1 [K03353]
- ANAPC7 (112676526): anaphase-promoting complex subunit 7 isoform X1 [K03354]
- CDC23 (112650552): cell division cycle protein 23 homolog isoform X1 [K03355]
- ANAPC10 (112654775): anaphase-promoting complex subunit 10 isoform X1 [K03357]
- ANAPC11 (112672951): anaphase-promoting complex subunit 11 [K03358]
- CDC26 (112649773): anaphase-promoting complex subunit CDC26 [K03359]
- ANAPC13 (112660966): anaphase-promoting complex subunit 13 [K12456]
- 112645804: anaphase-promoting complex subunit 13-like [K12456]
- 112653569: anaphase-promoting complex subunit 13-like [K12456]
- ANAPC15 (112667477): anaphase-promoting complex subunit 15 isoform X1 [K25228]
- 118352615: anaphase-promoting complex subunit 15 [K25228]
- ANAPC16 (112651505): anaphase-promoting complex subunit 16 isoform X1 [K25229]
- CDC20 (112642642): cell division cycle protein 20 homolog [K03363]
- PTTG1 (112651682): securin isoform X2 [K06635]
- ESPL1 (112667190): LOW QUALITY PROTEIN: separin [K02365; EC 3.4.22.49]
- SMC1A (112673071): structural maintenance of chromosomes protein 1A isoform X1 [K06636]
- SMC1B (112674805): structural maintenance of chromosomes protein 1B [K06636]
- SMC3 (112672326): structural maintenance of chromosomes protein 3 isoform X1 [K06669]
- RAD21 (112662051): double-strand-break repair protein rad21 homolog [K06670]
- STAG2 (112649050): cohesin subunit SA-2 isoform X1 [K06671]
- STAG1 (112661124): cohesin subunit SA-1 isoform X1 [K06671]
- 112651909: cohesin subunit SA-2-like [K06671]
- ATRX (112671882): transcriptional regulator ATRX isoform X3 [K10779]
- DDX11 (112669017): ATP-dependent DNA helicase DDX11 isoform X1 [K11273; EC 5.6.2.7]
- NIPBL (112652811): nipped-B-like protein isoform X1 [K06672]
- MAU2 (112666784): MAU2 chromatid cohesion factor homolog isoform X1 [K11266]
- HDAC8 (112671845): histone deacetylase 8 isoform X3 [K11405; EC 3.5.1.98]
- ESCO2 (112669690): N-acetyltransferase ESCO2 [K11268; EC 2.3.1.-]
- ESCO1 (112647977): N-acetyltransferase ESCO1 isoform X2 [K11268; EC 2.3.1.-]
- 125753347: LOW QUALITY PROTEIN: N-acetyltransferase ESCO2-like [K11268; EC 2.3.1.-]
- PDS5B (112669428): sister chromatid cohesion protein PDS5 homolog B isoform X5 [K11267]
- PDS5A (112654091): sister chromatid cohesion protein PDS5 homolog A isoform X2 [K11267]
- WAPL (112651209): wings apart-like protein homolog isoform X1 [K25163]
- CDCA5 (112659245): sororin isoform X1 [K17390]
- AURKB (112647402): aurora kinase B isoform X2 [K11479; EC 2.7.11.1]
- 112644927: aurora kinase B-like [K11479; EC 2.7.11.1]
- SGO1 (112661116): shugoshin 1 [K11580]
- PPP2CA (112649885): serine/threonine-protein phosphatase 2A catalytic subunit alpha isoform [K04382; EC 3.1.3.16]
- PPP2CB (112643039): serine/threonine-protein phosphatase 2A catalytic subunit beta isoform [K04382; EC 3.1.3.16]
- PPP2R1B (112671356): serine/threonine-protein phosphatase 2A 65 kDa regulatory subunit A beta isoform isoform X1 [K03456]
- PPP2R1A (112643382): serine/threonine-protein phosphatase 2A 65 kDa regulatory subunit A alpha isoform isoform X1 [K03456]
- PPP2R5E (112657077): serine/threonine-protein phosphatase 2A 56 kDa regulatory subunit epsilon isoform isoform X1 [K11584]
- PPP2R5C (112657523): serine/threonine-protein phosphatase 2A 56 kDa regulatory subunit gamma isoform isoform X1 [K11584]
- PPP2R5B (112659327): serine/threonine-protein phosphatase 2A 56 kDa regulatory subunit beta isoform [K11584]
- PPP2R5A (112648383): serine/threonine-protein phosphatase 2A 56 kDa regulatory subunit alpha isoform [K11584]
- PPP2R5D (112641606): serine/threonine-protein phosphatase 2A 56 kDa regulatory subunit delta isoform [K11584]
- NDC80 (112648005): kinetochore protein NDC80 homolog isoform X1 [K11547]
- KNL1 (112676111): kinetochore scaffold 1 isoform X2 [K11542]
- TTK (112658377): dual specificity protein kinase TTK isoform X1 [K08866; EC 2.7.12.1]
- MAD1L1 (112640191): mitotic spindle assembly checkpoint protein MAD1 isoform X6 [K06679]
- MAD2L1 (112659300): mitotic spindle assembly checkpoint protein MAD2A [K02537]
- MAD2L2 (112678111): mitotic spindle assembly checkpoint protein MAD2B [K13728]
- BUB1B (112676132): mitotic checkpoint serine/threonine-protein kinase BUB1 beta isoform X2 [K06637; EC 2.7.11.1]
- BUB3 (112672457): mitotic checkpoint protein BUB3 isoform X1 [K02180]
- BUB1 (112664421): mitotic checkpoint serine/threonine-protein kinase BUB1 [K02178; EC 2.7.11.1]
- TRIP13 (112662730): pachytene checkpoint protein 2 homolog [K22399]
- MAD2L1BP (112641640): MAD2L1-binding protein [K26093]
- FZR1 (112666270): fizzy-related protein homolog isoform X2 [K03364]
- FBXO5 (112644320): F-box only protein 5 isoform X1 [K10292]
- CDC14B (112644579): dual specificity protein phosphatase CDC14B isoform X1 [K06639; EC 3.1.3.16, 3.1.3.48]
- CDC14A (112640776): dual specificity protein phosphatase CDC14A isoform X1 [K06639; EC 3.1.3.16, 3.1.3.48]
- EP300 (112667202): histone acetyltransferase p300 isoform X1 [K04498; EC 2.3.1.48]
- CREBBP (112640446): CREB-binding protein isoform X2 [K04498; EC 2.3.1.48]
- PRKDC (112678418): DNA-dependent protein kinase catalytic subunit isoform X1 [K06642; EC 2.7.11.1]
- ATR (112660963): serine/threonine-protein kinase ATR isoform X1 [K06640; EC 2.7.11.1]
- ATM (112671393): serine-protein kinase ATM isoform X1 [K04728; EC 2.7.11.1]
- MDM2 (112677878): E3 ubiquitin-protein ligase Mdm2 isoform X1 [K06643; EC 2.3.2.27]
- TP53 (112647438): cellular tumor antigen p53 [K04451]
- GADD45G (112644859): growth arrest and DNA damage-inducible protein GADD45 gamma [K04402]
- GADD45A (112641088): growth arrest and DNA damage-inducible protein GADD45 alpha [K04402]
- GADD45B (112666236): growth arrest and DNA damage-inducible protein GADD45 beta [K04402]
- PCNA (112673637): proliferating cell nuclear antigen isoform X1 [K04802]
- SFN (112659872): 14-3-3 protein sigma [K06644]
- CHEK1 (112671112): serine/threonine-protein kinase Chk1 isoform X1 [K02216; EC 2.7.11.1]
- CHEK2 (112676766): LOW QUALITY PROTEIN: serine/threonine-protein kinase Chk2 [K06641; EC 2.7.11.1]
- CDC25A (112665734): M-phase inducer phosphatase 1 isoform X1 [K06645; EC 3.1.3.48]

## Related pathways
- DNA replication; MAPK signaling pathway; Ubiquitin mediated proteolysis; Apoptosis
